Cardiolipin Biosynthesis CL(10:0/i-12:0/19:0/i-20:0) (SMP0180296, PW181988)

Organism: Homo sapiens
Category: Metabolite Pathway / Metabolic

Summary:
Cardiolipin (CL) is an important component of the inner mitochondrial membrane where it constitutes about 20% of the total lipid composition. It is essential for the optimal function of numerous enzymes that are involved in mitochondrial energy metabolism (Wikipedia). Cardiolipin biosynthesis occurs mainly in the mitochondria, but there also exists an alternative synthesis route for CDP-diacylglycerol that takes place in the endoplasmic reticulum. This second route may supplement this pathway. All membrane-localized enzymes are coloured dark green in the image. First, dihydroxyacetone phosphate (or glycerone phosphate) from glycolysis is used by the cytosolic enzyme glycerol-3-phosphate dehydrogenase [NAD(+)] to synthesize sn-glycerol 3-phosphate. Second, the mitochondrial outer membrane enzyme glycerol-3-phosphate acyltransferase esterifies an acyl-group to the sn-1 position of sn-glycerol 3-phosphate to form 1-acyl-sn-glycerol 3-phosphate (lysophosphatidic acid or LPA). Third, the enzyme 1-acyl-sn-glycerol-3-phosphate acyltransferase converts LPA into phosphatidic acid (PA or 1,2-diacyl-sn-glycerol 3-phosphate) by esterifying an acyl-group to the sn-2 position of the glycerol backbone. PA is then transferred to the inner mitochondrial membrane to continue cardiolipin synthesis. Fourth, magnesium-dependent phosphatidate cytidylyltransferase catalyzes the conversion of PA into CDP-diacylglycerol. Fifth, CDP-diacylglycerol--glycerol-3-phosphate 3-phosphatidyltransferase synthesizes phosphatidylglycerophosphate (PGP). Sixth, phosphatidylglycerophosphatase and protein-tyrosine phosphatase dephosphorylates PGP to form phosphatidylglycerol (PG). Last, cardiolipin synthase catalyzes the synthesis of cardiolipin by transferring a phosphatidyl group from a second CDP-diacylglycerol to PG. It requires a divalent metal cation cofactor.

Proteins:
Glycerol-3-phosphate dehydrogenase [NAD(+)], cytoplasmic (GPD1, P21695); 1-Acyl-sn-glycerol-3-phosphate acyltransferase epsilon (AGPAT5, Q9NUQ2); Phosphatidate cytidylyltransferase 2 (CDS2, O95674); CDP-diacylglycerol--glycerol-3-phosphate 3-phosphatidyltransferase, mitochondrial (PGS1, Q32NB8); Phosphatidylglycerophosphatase and protein-tyrosine phosphatase 1 (PTPMT1, Q8WUK0); Glycerol-3-phosphate acyltransferase

Genes in the diagram:
GPAM

Metabolites:
Coenzyme A; Cytidine monophosphate; Cytidine triphosphate; Decanoyl-CoA; Dihydroxyacetone phosphate; Glycerol 3-phosphate; Hydrogen Ion; Isododecanoyl-CoA; LysoPA(10:0/0:0); NAD; NADH; PA(10:0/i-12:0); PG(16:0/16:0); Phosphate; Pyrophosphate; Water

Reactions among these elements:
1. Dihydroxyacetone phosphate + NADH => Glycerol 3-phosphate + NAD; enzyme: Glycerol-3-phosphate dehydrogenase [NAD(+)], cytoplasmic (GPD1)
2. Decanoyl-CoA + Glycerol 3-phosphate => Coenzyme A + LysoPA(10:0/0:0); enzyme: Glycerol-3-phosphate acyltransferase (GPAM), glycerol-3-phosphate acyltransferase
3. LysoPA(10:0/0:0) + Isododecanoyl-CoA => Coenzyme A + PA(10:0/i-12:0); enzyme: 1-Acyl-sn-glycerol-3-phosphate acyltransferase epsilon

References:
PMID 16678169, PMID 21173190, PMID 22409430, PMID 16460752, PMID 24549054, PMID 7772607, PMID 14702039, PMID 17974005